One subsystem of SK_MEL_2_Zielinski_2017_core (PhysiCelldFBA/dfba_sbml_models), a genome-scale metabolic model of Homo sapiens: 10 reactions and 18 genes.
The model file names no subsystems; reactions are grouped by the subsystem or pathway that their identifiers have in BiGG, VMH, KEGG or MetaCyc, so a group may be only a fragment of its pathway.

reaction | equation | compartment | EC | gene rule | PMID
ATP-Citrate lyase | ATP + Citrate + CoA → Acetyl-CoA + ADP + Oxaloacetate + Phosphate | cytosol | 2.3.3.8, 4.1.3.6 | ACLY or ACLY | -
malate dehydrogenase | H+ + NADH + Oxaloacetate → L-Malate + NAD+ | cytosol | 1.1.1.299, 1.1.1.37 | MDH1B or MDH1 | -
Succinate--CoA ligase (GDP-forming) | CoA + GTP + Succinate ⇌ GDP + Phosphate + Succinyl-CoA | mitochondrion | 6.2.1.4 | SUCLG2 and SUCLG1 | -
Succinate dehydrogenase | Ubiquinone-10 + Succinate → Fumarate + Ubiquinol-10 | mitochondrion | 1.3.5.1 | SI or MGAM | -
fumarase, mitochondrial | Fumarate + H2O ⇌ L-Malate | mitochondrion | 4.2.1.2 | FH | -
malate dehydrogenase, mitochondrial | L-Malate + NAD+ ⇌ H+ + NADH + Oxaloacetate | mitochondrion | 1.1.1.299, 1.1.1.37 | MDH2 | -
citrate synthase | Acetyl-CoA + H2O + Oxaloacetate → Citrate + CoA + H+ | mitochondrion | 2.3.3.1, 2.3.3.16, 2.3.3.3 | CS or CS | -
Aconitate hydratase | Citrate ⇌ Isocitrate | mitochondrion | 4.2.1.3 | ACO2 | -
Isocitrate dehydrogenase (NAD+) | Isocitrate + NAD+ → 2-Oxoglutarate + CO2 + NADH | mitochondrion | 1.1.1.286, 1.1.1.41 | (IDH3A and IDH3B and IDH3G) or (IDH3A and IDH3B and IDH3G) or (IDH3A and IDH3B and IDH3G) or (IDH3A and IDH3B and IDH3G) or (IDH3A and IDH3B and IDH3G) or (IDH3A and IDH3B and IDH3G) | -
2-oxoglutarate dehydrogenase | 2-Oxoglutarate + CoA + NAD+ → CO2 + NADH + Succinyl-CoA | mitochondrion | 1.2.1.52, 1.2.4.2, 1.8.1.4 | (DLD and PDHX and DLST and OGDH) or (DLD and PDHX and DLST and OGDH) | -

Subsystem: Citric Acid Cycle